One subsystem of pfal (Chenmengpin/computational-biology), a genome-scale metabolic model of Plasmodium falciparum 3D7: 5 reactions and 5 genes.

1. mannose-1-phosphate guanyly ltransferase, EC 2.7.7.13
   GTP + H+ + D-Mannose1-phosphate => GDP-D-mannose + Diphosphate  (cytosol)
   Genes: PF3D7_1420900

2. GDP-D-mannosedehydratase, EC 4.2.1.47
   GDP-D-mannose => GDP-4-dehydro-6-deoxy-D-mannose + H2O  (cytosol)
   Genes: GMD

3. GDP-L-fucosesynthase, EC 1.1.1.271
   GDP-4-dehydro-6-deoxy-D-mannose + H+ + Nicotinamide adenine dinucleotide phosphate-reduced => GDP-L-fucose + NADP+  (cytosol)
   Genes: FS

4. phosphomannomutase, EC 5.4.2.8
   D-Mannose1-phosphate <=> D-Mannose6-phosphate  (cytosol)
   Genes: HAD5

5. mannose-6-phosphate isomerase, EC 5.3.1.8
   D-Mannose6-phosphate <=> D-Fructose6-phosphate  (cytosol)
   Genes: PF3D7_0801800

Genes: FS, GMD, PF3D7_1420900, PF3D7_0801800, HAD5

Subsystem: Fructose and Mannose Metabolism